One subsystem of Oscillatoria-nigro-viridis (paromita98/RECONSTRUCTION-OF-GENOME-SCALE-METABOLIC-MODEL), a genome-scale metabolic model of an organism or community that the file does not name: 15 reactions and 1 gene.

1. Adenosine:phosphate alpha-D-ribosyltransferase, EC 2.4.2.1
   Phosphate + Adenosine <-> Adenine + Ribose 1-phosphate  (cytosol)
   Genes: NC_019729_1_3518995_3519777
   KEGG R01561; MetaNetX MNXR103343

2. AMP:diphosphate phospho-D-ribosyltransferase, EC 2.4.2.7
   PRPP + Adenine -> PPi + H+ + AMP  (cytosol)
   KEGG R00190; MetaNetX MNXR95482

3. Deoxyadenosine:orthophosphate ribosyltransferase, EC 2.4.2.1
   Phosphate + Deoxyadenosine <-> Adenine + deoxyribose-1-phosphate  (cytosol)
   Genes: NC_019729_1_3518995_3519777
   KEGG R02557; MetaNetX MNXR103344

4. Deoxyguanosine:orthophosphate ribosyltransferase, EC 2.4.2.1
   Phosphate + Deoxyguanosine <-> Guanine + deoxyribose-1-phosphate  (cytosol)
   Genes: NC_019729_1_3518995_3519777
   KEGG R01969; MetaNetX MNXR103346

5. GMP:diphosphate 5-phospho-alpha-D-ribosyltransferase, EC 2.4.2.7
   PRPP + Guanine -> PPi + H+ + GMP  (cytosol)
   KEGG R01229; MetaNetX MNXR100409

6. guanosine:phosphate alpha-D-ribosyltransferase, EC 2.4.2.1
   Phosphate + Guanosine <-> Ribose 1-phosphate + Guanine  (cytosol)
   Genes: NC_019729_1_3518995_3519777
   KEGG R02147; MetaNetX MNXR103345

7. inosine:phosphate alpha-D-ribosyltransferase, EC 2.4.2.1
   Phosphate + Inosine <-> Ribose 1-phosphate + HYXN  (cytosol)
   Genes: NC_019729_1_3518995_3519777
   KEGG R01863; MetaNetX MNXR103347

8. Deoxyinosine:orthophosphate ribosyltransferase, EC 2.4.2.1
   Phosphate + Deoxyinosine <-> HYXN + deoxyribose-1-phosphate  (cytosol)
   Genes: NC_019729_1_3518995_3519777
   KEGG R02748; MetaNetX MNXR103348

9. deoxyuridine:orthophosphate 2-deoxy-D-ribosyltransferase, EC 2.4.2.1
   Phosphate + Deoxyuridine <-> Uracil + deoxyribose-1-phosphate  (cytosol)
   Genes: NC_019729_1_3518995_3519777
   KEGG R02484; MetaNetX MNXR97818

10. purine-nucleoside:phosphate ribosyltransferase, EC 2.4.2.1
   Phosphate + Nebularine <-> Ribose 1-phosphate + Purine  (cytosol)
   Genes: NC_019729_1_3518995_3519777
   KEGG R08368; MetaNetX MNXR103350

11. N-Ribosylnicotinamide:orthophosphate ribosyltransferase, EC 2.4.2.1
   Phosphate + N-Ribosylnicotinamide -> H+ + Ribose 1-phosphate + Nicotinamide  (cytosol)
   Genes: NC_019729_1_3518995_3519777
   KEGG R02294; MetaNetX MNXR103048

12. Nicotinate D-ribonucleoside:orthophosphate ribosyltransferase, EC 2.4.2.1
   Phosphate + Nicotinate D-ribonucleoside -> H+ + Ribose 1-phosphate + Niacin  (cytosol)
   Genes: NC_019729_1_3518995_3519777
   KEGG R02295; MetaNetX MNXR102011

13. Xanthosine:orthophosphate ribosyltransferase, EC 2.4.2.1
   Phosphate + Xanthosine -> Ribose 1-phosphate + XAN  (cytosol)
   Genes: NC_019729_1_3518995_3519777
   KEGG R02297; MetaNetX MNXR103349

14. 1-(5'-Phosphoribosyl)-5-amino-4-imidazolecarboxamide:pyrophosphate phosphoribosyltransferase, EC 2.4.2.7
   PRPP + 5-Amino-4-imidazolecarboxyamide -> PPi + H+ + AICAR  (cytosol)
   KEGG R04378; MetaNetX MNXR95483

15. adenine phosphoribosyltransferase, EC 2.4.2.7
   PPi + H+ + AICAR <-> PRPP + C04051  (cytosol)
   KEGG R04378; MetaNetX MNXR95483

Subsystem: adenine and adenosine salvage I